Alanine, aspartate and glutamate metabolism in Lactococcus lactis subsp. lactis (strain CV56)
Subsystem of Path2Models BMID000000142706, a genome-scale metabolic model of Lactococcus lactis subsp. lactis (strain CV56). It holds 24 reactions and 22 genes.
The model assigns no subsystems; reactions are grouped by the KEGG pathway of their KEGG reaction, so a group may be only a fragment of its pathway. Arrows are two-way because the pipeline did not curate directions.

- H2O + L-glutamine zwitterion + 5-phosphoribosyl diphosphate ⇌ diphosphate(3-) + 5-phosphonato-D-ribosylaminium(1-) + L-glutamate in the intracellular. 5-phosphoribosylamine:diphosphate phospho-alpha-D-ribosyltransferase (glutamate-amidating) (EC 2.4.2.14), encoded by CVCAS_1434. KEGG R01072.
- H2O + 2 ATP + L-glutamine zwitterion + bicarbonate ⇌ 2 H(+) + carbamoyl phosphate(2-) + 2 ADP + L-glutamate + phosphate in the intracellular. hydrogen-carbonate:L-glutamine amido-ligase (ADP-forming, carbamate-phosphorylating) (EC 6.3.5.5), encoded by CVCAS_1326 or CVCAS_1509. KEGG R00575.
- H(+) + N-carbamoyl-L-aspartate(2-) + phosphate ⇌ carbamoyl phosphate(2-) + L-aspartate(1-) in the intracellular. carbamoyl-phosphate:L-aspartate carbamoyltransferase (EC 2.1.3.2), encoded by CVCAS_1510. KEGG R01397.
- H(+) + IMP(2-) + L-aspartate(1-) + GTP ⇌ 2 H(+) + GDP(2-) + N(6)-(1,2-dicarboxylatoethyl)-AMP(4-) + phosphate in the intracellular. IMP:L-aspartate ligase (GDP-forming) (EC 6.3.4.4), encoded by CVCAS_1935. KEGG R01135.
- AMP + fumarate(2-) ⇌ N(6)-(1,2-dicarboxylatoethyl)-AMP(4-) in the intracellular. N6-(1,2-dicarboxyethyl)AMP AMP-lyase (fumarate-forming) (EC 4.3.2.2), encoded by CVCAS_1550. KEGG R01083.
- H2O + ATP + L-glutamine zwitterion + L-aspartate(1-) ⇌ H(+) + diphosphate(3-) + AMP + L-asparagine zwitterion + L-glutamate in the intracellular. L-aspartate:L-glutamine amido-ligase (AMP-forming) (EC 6.3.5.4), encoded by CVCAS_0339 or CVCAS_2271 or CVCAS_0698 or CVCAS_1251 or CVCAS_1252. KEGG R00578.
- NH4(+) + L-aspartate(1-) ⇌ L-asparagine zwitterion + H2O in the intracellular. L-Asparagine amidohydrolase (EC 3.5.1.1, 3.5.1.38, 3.5.5.4), encoded by CVCAS_0698 or CVCAS_0339 or CVCAS_2271. KEGG R00485.
- H(+) + diphosphate(3-) + AMP + L-asparagine zwitterion ⇌ NH4(+) + ATP + L-aspartate(1-) in the intracellular. L-aspartate:ammonia ligase (AMP-forming) (EC 6.3.1.1, 6.3.5.4), encoded by CVCAS_0339 or CVCAS_0698 or CVCAS_2271. KEGG R00483.
- D-aspartate(1-) ⇌ L-aspartate(1-) in the intracellular. aspartate racemase (EC 5.1.1.13), encoded by CVCAS_2269. KEGG R00491.
- H(+) + diphosphate(3-) + AMP + (N(omega)-L-arginino)succinate(1-) ⇌ L-citrulline zwitterion + ATP + L-aspartate(1-) in the intracellular. L-Citrulline:L-aspartate ligase (AMP-forming) (EC 6.3.4.5), encoded by CVCAS_0110. KEGG R01954.
- pyruvate + L-aspartate(1-) ⇌ L-alanine zwitterion + oxaloacetate in the intracellular. L-alanine:oxaloacetate aminotransferase (EC 2.6.1.12), encoded by CVCAS_0138. KEGG R00400.
- pyruvate + L-glutamate ⇌ 2-oxoglutarate + L-alanine zwitterion in the intracellular. L-Alanine:2-oxoglutarate aminotransferase (EC 2.6.1.2), encoded by CVCAS_0138. KEGG R00258.
- H(+) + 2-oxoglutarate + L-glutamine zwitterion + NADPH ⇌ NADP(+) + 2 L-glutamate in the intracellular. L-Glutamate:NADP+ oxidoreductase (transaminating) (EC 1.4.1.13), encoded by CVCAS_1251 or CVCAS_1252 or CVCAS_0339 or CVCAS_2271. KEGG R00114.
- H(+) + NADH(2-) + 2-oxoglutarate + L-glutamine zwitterion ⇌ NAD(+) + 2 L-glutamate in the intracellular. L-glutamate:NAD+ oxidoreductase (transaminating) (EC 1.4.1.14), encoded by CVCAS_1251 or CVCAS_1252 or CVCAS_0339 or CVCAS_2271. KEGG R00093.
- H(+) + L-glutamate ⇌ CO(2) + 4-aminobutanoate in the intracellular. L-glutamate 1-carboxy-lyase (4-aminobutanoate-forming) (EC 4.1.1.15, 4.1.1.19), encoded by CVCAS_1256. KEGG R00261.
- 3 H(+) + carbamoyl phosphate(2-) + 2 ADP + phosphate ⇌ CO(2) + NH4(+) + H2O + 2 ATP in the intracellular. Carbon-dioxide:ammonia ligase (ADP-forming,carbamate-phosphorylating) (EC 6.3.4.16), encoded by CVCAS_1605 or CVCAS_2020 or CVCAS_2021. KEGG R00149.
- H(+) + L-glutamine zwitterion + ADP + phosphate ⇌ NH4(+) + ATP + L-glutamate in the intracellular. L-Glutamate:ammonia ligase (ADP-forming) (EC 6.3.1.2), encoded by CVCAS_2246. KEGG R00253.
- L-glutamine zwitterion + beta-D-fructofuranose 6-phosphate(2-) ⇌ 2-ammonio-2-deoxy-D-glucopyranose 6-phosphate(1-) + L-glutamate in the intracellular. L-glutamine:D-fructose-6-phosphate isomerase (deaminating) (EC 2.6.1.16), encoded by CVCAS_0973 or CVCAS_1481. KEGG R00768.
- H2O + L-glutamine zwitterion ⇌ NH4(+) + L-glutamate in the intracellular. L-Glutamine amidohydrolase (EC 1.4.1.13, 1.4.7.1, 3.5.1.2, 3.5.1.38, 4.3.3.6, 6.3.5.4, 6.3.5.5), encoded by CVCAS_2246. KEGG R00256.
- H2O + NAD(+) + L-glutamate ⇌ H(+) + NADH(2-) + NH4(+) + 2-oxoglutarate in the intracellular. L-glutamate:NAD+ oxidoreductase (deaminating) (EC 1.4.1.2, 1.4.1.3, 1.4.1.4), encoded by CVCAS_1251 or CVCAS_1252. KEGG R00243.
- H2O + NADP(+) + L-glutamate ⇌ H(+) + NH4(+) + 2-oxoglutarate + NADPH in the intracellular. L-Glutamate:NADP+ oxidoreductase (deaminating) (EC 1.4.1.13, 1.4.1.2, 1.4.1.3, 1.4.1.4), encoded by CVCAS_1251 or CVCAS_1252. KEGG R00248.
- H2O + L-alanine zwitterion + NAD(+) ⇌ H(+) + NADH(2-) + NH4(+) + pyruvate in the intracellular. L-Alanine:NAD+ oxidoreductase (deaminating) (EC 1.4.1.1), encoded by CVCAS_0138. KEGG R00396.
- pyruvate + glycine ⇌ L-alanine zwitterion + glyoxylate in the intracellular. L-Alanine:glyoxylate aminotransferase (EC 2.6.1.44), encoded by CVCAS_0138. KEGG R00369.
- L-argininium(1+) + fumarate(2-) ⇌ (N(omega)-L-arginino)succinate(1-) in the intracellular. 2-(Nomega-L-arginino)succinate arginine-lyase (fumarate-forming) (EC 4.3.2.1), encoded by CVCAS_0111. KEGG R01086.